FRUCTOSE AND MANNOSE METABOLISM in an organism or community that the file does not name
Subsystem of reduced_model_S37 (LewisLabUCSD/iCHO3K), a genome-scale metabolic model of an organism or community that the file does not name. It holds 20 reactions and 28 genes.

- atp c10h12n5o13p3 + l-fucose → proton + adp c10h12n5o10p2 + l-fucose 1-phosphate in the cytosol. Fucokinase (EC 2.7.1.52), encoded by Fcsk.
- proton + gtp c10h12n5o14p3 + l-fucose 1-phosphate ⇌ diphosphate + gdp-l-fucose in the cytosol. fucose-1-phosphate guanylyltransferase (EC 2.7.7.30), encoded by Fpgt.
- atp c10h12n5o13p3 + d-mannose → proton + adp c10h12n5o10p2 + d-mannose 6-phosphate in the cytosol. hexokinase (D-mannose:ATP) (EC 2.7.1.1, 2.7.1.7), encoded by Gck or Hk1 or Hk2 or Hk3 or Hkdc1.
- d-mannose 6-phosphate ⇌ d-fructose 6-phosphate in the cytosol. mannose-6-phosphate isomerase (EC 5.3.1.8), encoded by Mpi.
- Uridine 5'-triphosphate + d-fructose 6-phosphate → proton + d-fructose 1,6-bisphosphate + udp c9h11n2o12p2 in the cytosol. phosphofructokinase (UTP-dependent), encoded by Pfkp or Pfkl or Pfkm or (Pfkp and Pfkl) or (Pfkp and Pfkm) or (Pfkm and Pfkl).
- atp c10h12n5o13p3 + d-fructose 6-phosphate → proton + adp c10h12n5o10p2 + d fructose 2 6 bisphosphate c6h10o12p2 in the cytosol. 6-phosphofructo-2-kinase (EC 2.7.1.105), encoded by Pfkfb1 or Pfkfb3 or Pfkfb4 or Pfkfb2.
- h2o + d fructose 2 6 bisphosphate c6h10o12p2 → phosphate + d-fructose 6-phosphate in the cytosol. Fructose-2,6-bisphosphate 2-phosphatase (EC 3.1.3.46), encoded by Pfkfb1 or Pfkfb3 or Pfkfb4 or Pfkfb2 or Tigar.
- d-mannose 1-phosphate ⇌ d-mannose 6-phosphate in the cytosol. phosphomannomutase (EC 5.4.2.8), encoded by Pmm2 or Pmm1.
- proton + gdp c10h12n5o11p2 + d-mannose 1-phosphate → phosphate + gdp-d-mannose in the cytosol. mannose-1-phosphate guanylyltransferase (GDP) (EC 2.7.7.22), encoded by Gmppa or Gmppb.
- gdp-d-mannose → h2o + gdp-4-dehydro-6-deoxy-d-mannose in the cytosol. GDP-D-mannose dehydratase (EC 4.2.1.47), encoded by Gmds.
- proton + gtp c10h12n5o14p3 + d-mannose 1-phosphate → diphosphate + gdp-d-mannose in the cytosol. GTP:alpha-D-mannose-1-phosphate guanylyltransferase Fructose and mannose metabolism EC:2.7.7.13, encoded by Gmppa or Gmppb.
- itp c10h11n4o14p3 + d-mannose → proton + idp c10h11n4o11p2 + d-mannose 6-phosphate in the cytosol. Glycolysis / Glyconeogenesis EC:2.7.1.1, encoded by Hk1 or Hk2 or Hk3.
- datp c10h12n5o12p3 + d-mannose → proton + dadp c10h12n5o9p2 + d-mannose 6-phosphate in the cytosol. Glycolysis / Glyconeogenesis EC:2.7.1.1, encoded by Hk1 or Hk2 or Hk3.
- proton + nicotinamide adenine dinucleotide phosphate - reduced + d-glucose → nicotinamide adenine dinucleotide phosphate + Sorbitol in the cytosol. D-sorbitol reductase (EC 1.1.1.19, 1.1.1.2, 1.1.1.21), encoded by Akr1a1 or Akr1b1.
- nicotinamide adenine dinucleotide + Sorbitol → proton + nicotinamide adenine dinucleotide - reduced + d-fructose in the cytosol. D-sorbitol dehydrogenase (D-fructose producing) (EC 1.1.1.14, 1.1.1.15), encoded by Sord.
- atp c10h12n5o13p3 + d-fructose → proton + adp c10h12n5o10p2 + d-fructose 6-phosphate in the cytosol. hexokinase (D-fructose:ATP) (EC 2.7.1.1, 2.7.1.4), encoded by Gck or Hk1 or Hk2 or Hk3 or Hkdc1.
- atp c10h12n5o13p3 + d-fructose → proton + adp c10h12n5o10p2 + d-fructose 1-phosphate in the cytosol. ketohexokinase (EC 2.7.1.3), encoded by Khk.
- d-fructose 1-phosphate ⇌ dihydroxyacetone phosphate + d-glyceraldehyde in the cytosol. D-Fructose 1-phosphate D-glyceraldehyde-3-phosphate-lyase (EC 4.1.2.13), encoded by Aldoa or Aldob or Aldoc.
- itp c10h11n4o14p3 + d-fructose → proton + d-fructose 6-phosphate + idp c10h11n4o11p2 in the cytosol. Glycolysis / Glyconeogenesis EC:2.7.1.1, encoded by Hk1 or Hk2 or Hk3.
- datp c10h12n5o12p3 + d-fructose → proton + d-fructose 6-phosphate + dadp c10h12n5o9p2 in the cytosol. Glycolysis / Glyconeogenesis EC:2.7.1.1, encoded by Hk1 or Hk2 or Hk3.

Genes: Pfkp, Pfkl, Pfkm, Fpgt, Aldoa, Aldob, Aldoc, Pfkfb1, Pfkfb3, Pfkfb4, Pfkfb2, Tigar, Fcsk, Gmds, Gck, Hk1, Hk2, Hk3, Hkdc1, Khk, Gmppa, Gmppb, Mpi, Pmm2, Pmm1, Sord, Akr1a1, Akr1b1